A KEGG organism pathway
Organism: Listeria monocytogenes CLIP 80459 (serotype 4b) (Prokaryotes > Bacteria > Bacilli > Listeria)
The steps and any description are KEGG's general ones. This genome's genes are matched to them by orthology.

Reaction sequence 1:
(1) beta-D-Glucose 6-phosphate <=> D-Glucono-1,5-lactone 6-phosphate. beta-D-Glucose 6-phosphate + NADP+ <=> D-Glucono-1,5-lactone 6-phosphate + NADPH + H+ (R02736, EC 1.1.1.363, 1.1.1.49). Catalysed by glucose-6-phosphate 1-dehydrogenase: Lm4b_01990. Alternatively: beta-D-Glucose 6-phosphate + NAD+ <=> D-Glucono-1,5-lactone 6-phosphate + NADH + H+ (R10907, EC 1.1.1.363). Catalysed by glucose-6-phosphate 1-dehydrogenase: Lm4b_01990.
(2) D-Glucono-1,5-lactone 6-phosphate <=> 6-Phospho-D-gluconate. D-Glucono-1,5-lactone 6-phosphate + H2O <=> 6-Phospho-D-gluconate (R02035, EC 3.1.1.31). Catalysed by 6-phosphogluconolactonase: unnamed protein product (Lm4b_00584).
(3) 6-Phospho-D-gluconate <=> D-Ribulose 5-phosphate. 6-Phospho-D-gluconate + NADP+ <=> D-Ribulose 5-phosphate + CO2 + NADPH + H+ (R01528, EC 1.1.1.44). Catalysed by 6-phosphogluconate dehydrogenase: Lm4b_01385. Alternatively: 6-Phospho-D-gluconate + NAD+ <=> D-Ribulose 5-phosphate + CO2 + NADH + H+ (R10221, EC 1.1.1.343). Catalysed by 6-phosphogluconate dehydrogenase: Lm4b_01385.
(4) D-Ribulose 5-phosphate <=> D-Xylulose 5-phosphate (R01529, EC 5.1.3.1). Catalysed by ribulose-phosphate 3-epimerase: Lm4b_00521, Lm4b_00527, Lm4b_01834, Lm4b_02632, Lm4b_02634.
(5) From the product of step 3: D-Ribulose 5-phosphate <=> D-Ribose 5-phosphate. D-Ribose 5-phosphate <=> D-Ribulose 5-phosphate (R01056, EC 5.3.1.6). Catalysed by ribose 5-phosphate isomerase A: Lm4b_00995; ribose 5-phosphate isomerase B: Lm4b_00363, Lm4b_00520, Lm4b_02635, Lm4b_02647.
(6) D-Ribose 5-phosphate + D-Xylulose 5-phosphate <=> Sedoheptulose 7-phosphate + D-Glyceraldehyde 3-phosphate. Sedoheptulose 7-phosphate + D-Glyceraldehyde 3-phosphate <=> D-Ribose 5-phosphate + D-Xylulose 5-phosphate (R01641, EC 2.2.1.1). Catalysed by transketolase: Lm4b_00360, Lm4b_01052, Lm4b_01053, tkt (Lm4b_01314), Lm4b_02633.
(7) Sedoheptulose 7-phosphate + D-Glyceraldehyde 3-phosphate <=> D-Erythrose 4-phosphate + D-Fructose 6-phosphate (R08575, EC 2.2.1.2). Catalysed by transaldolase: Lm4b_00361, Lm4b_02717.
(8) D-Erythrose 4-phosphate + D-Xylulose 5-phosphate <=> D-Fructose 6-phosphate + D-Glyceraldehyde 3-phosphate. D-Fructose 6-phosphate + D-Glyceraldehyde 3-phosphate <=> D-Erythrose 4-phosphate + D-Xylulose 5-phosphate (R01067, EC 2.2.1.1). Catalysed by transketolase: Lm4b_00360, Lm4b_01052, Lm4b_01053, tkt, Lm4b_02633.
(9) D-Fructose 6-phosphate <=> alpha-D-Glucose 6-phosphate. alpha-D-Glucose 6-phosphate <=> D-Fructose 6-phosphate (R13199, EC 5.3.1.9). Catalysed by glucose-6-phosphate isomerase: pgi (Lm4b_02337).
(10) alpha-D-Glucose 6-phosphate <=> beta-D-Glucose 6-phosphate (R02739, EC 5.3.1.9). Catalysed by glucose-6-phosphate isomerase: pgi.

Reaction sequence 2:
(1) Acetyl-CoA <=> Acetyl phosphate. Acetyl-CoA + Orthophosphate <=> CoA + Acetyl phosphate (R00230, EC 2.3.1.8). Catalysed by phosphate acetyltransferase: pta (Lm4b_02124).
(2) Acetyl phosphate <=> Acetate. ATP + Acetate <=> ADP + Acetyl phosphate (R00315, EC 2.7.2.1). Catalysed by acetate kinase: AckA2 (Lm4b_01173), ackA (Lm4b_01592).

Reaction sequence 3 (genes listed for only part of it):
(1) CO2 + D-Ribulose 1,5-bisphosphate <=> 3-Phospho-D-glycerate. Reaction R00024. No gene is listed for this step.
(2) 3-Phospho-D-glycerate <=> 3-Phospho-D-glyceroyl phosphate. ATP + 3-Phospho-D-glycerate <=> ADP + 3-Phospho-D-glyceroyl phosphate (R01512, EC 2.7.2.3). Catalysed by phosphoglycerate kinase: pgk (Lm4b_02427).
(3) 3-Phospho-D-glyceroyl phosphate <=> D-Glyceraldehyde 3-phosphate. D-Glyceraldehyde 3-phosphate + Orthophosphate + NAD+ <=> 3-Phospho-D-glyceroyl phosphate + NADH + H+ (R01061, EC 1.2.1.12). Catalysed by glyceraldehyde 3-phosphate dehydrogenase (phosphorylating): gap (Lm4b_02428).
(4) D-Glyceraldehyde 3-phosphate <=> Glycerone phosphate (R01015, EC 5.3.1.1). Catalysed by triosephosphate isomerase (TIM): Lm4b_00364, tpi (Lm4b_02426).
(5) D-Glyceraldehyde 3-phosphate + Glycerone phosphate <=> D-Fructose 1,6-bisphosphate. D-Fructose 1,6-bisphosphate <=> Glycerone phosphate + D-Glyceraldehyde 3-phosphate (R01068, EC 4.1.2.13). Catalysed by fructose-bisphosphate aldolase, class II: Lm4b_00378, Lm4b_02157, Lm4b_02158.
(6) D-Fructose 1,6-bisphosphate <=> D-Fructose 6-phosphate. D-Fructose 1,6-bisphosphate + H2O <=> D-Fructose 6-phosphate + Orthophosphate (R00762, EC 3.1.3.11). Catalysed by fructose-1,6-bisphosphatase III: fbp (Lm4b_00846).
(7) D-Fructose 6-phosphate + D-Glyceraldehyde 3-phosphate <=> D-Erythrose 4-phosphate + D-Xylulose 5-phosphate. Reaction R01067 (Lm4b_00360, Lm4b_01052, Lm4b_01053, tkt, Lm4b_02633), as in step 8 of reaction sequence 1.
(8) D-Erythrose 4-phosphate + Glycerone phosphate <=> Sedoheptulose 1,7-bisphosphate. Sedoheptulose 1,7-bisphosphate <=> Glycerone phosphate + D-Erythrose 4-phosphate (R01829, EC 4.1.2.13). Catalysed by fructose-bisphosphate aldolase, class II: Lm4b_00378, Lm4b_02157, Lm4b_02158.
(9) From the product of step 7: D-Erythrose 4-phosphate + D-Fructose 6-phosphate <=> Sedoheptulose 7-phosphate + D-Glyceraldehyde 3-phosphate. Reaction R08575 (Lm4b_00361, Lm4b_02717), as in step 7 of reaction sequence 1.
(10) From the product of step 8: Sedoheptulose 1,7-bisphosphate <=> Sedoheptulose 7-phosphate. Reaction R01845. No gene is listed for this step.
(11) Sedoheptulose 7-phosphate + D-Glyceraldehyde 3-phosphate <=> D-Ribose 5-phosphate + D-Xylulose 5-phosphate. Reaction R01641 (Lm4b_00360, Lm4b_01052, Lm4b_01053, tkt, Lm4b_02633), as in step 6 of reaction sequence 1.
(12) D-Ribose 5-phosphate <=> D-Ribulose 5-phosphate. Reaction R01056 (Lm4b_00995, Lm4b_00363, Lm4b_00520, Lm4b_02635, Lm4b_02647), as in step 5 of reaction sequence 1.
(13) From the product of step 11: D-Xylulose 5-phosphate <=> D-Ribulose 5-phosphate. Reaction R01529 (Lm4b_00521, Lm4b_00527, Lm4b_01834, Lm4b_02632, Lm4b_02634), as in step 4 of reaction sequence 1.
(14) D-Ribulose 5-phosphate <=> D-Ribulose 1,5-bisphosphate. Reaction R01523. No gene is listed for this step.

Reaction sequence 4 (genes listed for only part of it):
(1) Acetyl-CoA <=> Pyruvate. 2 Reduced ferredoxin + Acetyl-CoA + CO2 + 2 H+ <=> 2 Oxidized ferredoxin + Pyruvate + CoA (R01196, EC 1.2.7.1). Catalysed by pyruvate-ferredoxin/flavodoxin oxidoreductase: nifJ (Lm4b_00845). Alternatively: Pyruvate + CoA + Oxidized flavodoxin <=> Acetyl-CoA + CO2 + Reduced flavodoxin (R10866, EC 1.2.8.1). Catalysed by pyruvate-ferredoxin/flavodoxin oxidoreductase: nifJ.
(2) Pyruvate <=> Phosphoenolpyruvate. ATP + Pyruvate + Orthophosphate <=> AMP + Phosphoenolpyruvate + Diphosphate (R00206, EC 2.7.9.1). Catalysed by pyruvate, orthophosphate dikinase: Lm4b_01883.
(3) Phosphoenolpyruvate <=> Oxaloacetate. Reaction R00345. No gene is listed for this step.
Alternative to steps 2-3: Pyruvate <=> Oxaloacetate. ATP + Pyruvate + HCO3- <=> ADP + Orthophosphate + Oxaloacetate (R00344, EC 6.4.1.1). Catalysed by pyruvate carboxylase: pycA (Lm4b_01088).
(4) Oxaloacetate <=> (S)-Malate. Reaction R00342. No gene is listed for this step.
(5) (S)-Malate <=> Fumarate. (S)-Malate <=> Fumarate + H2O (R01082, EC 4.2.1.2). Catalysed by fumarate hydratase, class II: citG (Lm4b_02252).
(6) Fumarate <=> Succinate. Reaction R02164 or R00402. No gene is listed for this step.
(7) Succinate <=> Succinyl-CoA. Reaction R00405. No gene is listed for this step.
(8) Succinyl-CoA <=> 2-Oxoglutarate. Reaction R01197. No gene is listed for this step.
(9) 2-Oxoglutarate <=> Isocitrate. Isocitrate + NADP+ <=> 2-Oxoglutarate + CO2 + NADPH + H+ (R00267, EC 1.1.1.42). Catalysed by isocitrate dehydrogenase: citC (Lm4b_01577).
(10) Isocitrate <=> cis-Aconitate. Isocitrate <=> cis-Aconitate + H2O (R01900, EC 4.2.1.3). Catalysed by aconitate hydratase A / 2-methylisocitrate dehydratase: citB (Lm4b_01652).
(11) cis-Aconitate <=> Citrate. Citrate <=> cis-Aconitate + H2O (R01325, EC 4.2.1.3). Catalysed by aconitate hydratase A / 2-methylisocitrate dehydratase: citB.
(12) Citrate <=> (3S)-Citryl-CoA. Reaction R01322. No gene is listed for this step.
(13) (3S)-Citryl-CoA <=> Oxaloacetate + Acetyl-CoA. Reaction R00354. No gene is listed for this step.

Further reactions:
Acetyl-CoA <=> Malonyl-CoA. ATP + Acetyl-CoA + HCO3- <=> ADP + Orthophosphate + Malonyl-CoA (R00742, EC 6.4.1.2). Catalysed by acetyl-CoA carboxylase, biotin carboxylase subunit: Lm4b_01365; acetyl-CoA carboxylase carboxyl transferase subunit alpha: accA (Lm4b_01583); acetyl-CoA carboxylase carboxyl transferase subunit beta: accD (Lm4b_01584); acetyl-CoA carboxylase biotin carboxyl carrier protein: Lm4b_01364.
Propenoyl-CoA <=> Propanoyl-CoA. Propanoyl-CoA + NADP+ <=> Propenoyl-CoA + NADPH + H+ (R00919, EC 1.3.1.-). Catalysed by acrylyl-CoA reductase (NADPH): Lm4b_00789.
Acetoacetyl-CoA <=> Acetyl-CoA. 2 Acetyl-CoA <=> CoA + Acetoacetyl-CoA (R00238, EC 2.3.1.9). Catalysed by acetyl-CoA C-acetyltransferase: Lm4b_01423.
Catechol <=> 2-Hydroxymuconate semialdehyde. Catechol + Oxygen <=> 2-Hydroxymuconate semialdehyde (R00816, EC 1.13.11.2). Catalysed by catechol 2,3-dioxygenase: Lm4b_00667.
2-Hydroxymuconate <=> gamma-Oxalocrotonate (R03966, EC 5.3.2.6). Catalysed by 4-oxalocrotonate tautomerase: Lm4b_02532.
Acetaldehyde <=> Acetyl-CoA. Acetaldehyde + CoA + NAD+ <=> Acetyl-CoA + NADH + H+ (R00228, EC 1.2.1.10). Catalysed by acetaldehyde dehydrogenase (acetylating): Lm4b_01184; acetaldehyde dehydrogenase / alcohol dehydrogenase: Lm4b_01645.
4-Methylcatechol <=> 2-Hydroxy-5-methyl-cis,cis-muconic semialdehyde. 4-Methylcatechol + Oxygen <=> 2-Hydroxy-5-methyl-cis,cis-muconic semialdehyde (R05295, EC 1.13.11.2). Catalysed by catechol 2,3-dioxygenase: Lm4b_00667.
2-Hydroxy-5-methyl-cis,cis-muconate <=> 2-Oxo-5-methyl-cis-muconate (R05389, EC 5.3.2.6). Catalysed by 4-oxalocrotonate tautomerase: Lm4b_02532.
Oxaloacetate + Acetyl-CoA <=> Citrate. Citrate + CoA <=> Acetyl-CoA + H2O + Oxaloacetate (R00351, EC 2.3.3.5). Catalysed by 2-methylcitrate synthase: citZ (Lm4b_01578).
Isocitrate <=> Oxalosuccinate. Isocitrate + NADP+ <=> Oxalosuccinate + NADPH + H+ (R01899, EC 1.1.1.42). Catalysed by isocitrate dehydrogenase: citC.
Oxalosuccinate <=> 2-Oxoglutarate. Oxalosuccinate <=> 2-Oxoglutarate + CO2 (R00268, EC 1.1.1.42). Catalysed by isocitrate dehydrogenase: citC.
2-Oxoglutarate <=> L-Glutamate. L-Glutamate + NADP+ + H2O <=> 2-Oxoglutarate + Ammonia + NADPH + H+ (R00248, EC 1.4.1.13, 1.4.1.4). Catalysed by glutamate dehydrogenase (NADP+): Lm4b_00586; glutamate synthase (NADPH) large chain: Lm4b_01748; glutamate synthase (NADPH) small chain: Lm4b_01747.
5-Oxopentanoate <=> Glutarate. 5-Oxopentanoate + NAD+ + H2O <=> Glutarate + NADH + H+ (R02401, EC 1.2.1.20). Catalysed by succinate-semialdehyde dehydrogenase / glutarate-semialdehyde dehydrogenase: Lm4b_00933.
Glycine <=> L-Serine. 5,10-Methylenetetrahydrofolate + Glycine + H2O <=> Tetrahydrofolate + L-Serine (R00945, EC 2.1.2.1). Catalysed by glycine hydroxymethyltransferase: glyA (Lm4b_02508).
D-Glycerate <=> 2-Phospho-D-glycerate. D-Glycerate + ATP <=> 2-Phospho-D-glycerate + ADP (R08572, EC 2.7.1.165). Catalysed by glycerate 2-kinase: unnamed protein product (Lm4b_02710), Lm4b_02805.
2-Phospho-D-glycerate <=> Phosphoenolpyruvate. 2-Phospho-D-glycerate <=> Phosphoenolpyruvate + H2O (R00658, EC 4.2.1.11). Catalysed by enolase 1/2/3: eno (Lm4b_02424).
Acetate <=> Acetyl-CoA. ATP + Acetate + CoA <=> AMP + Diphosphate + Acetyl-CoA (R00235, EC 6.2.1.1). Catalysed by acetyl-CoA synthetase: Lm4b_02694.
Formate + Tetrahydrofolate <=> 10-Formyltetrahydrofolate. Tetrahydrofolate + Formate + ATP <=> ADP + Orthophosphate + 10-Formyltetrahydrofolate (R00943, EC 6.3.4.3). Catalysed by formate--tetrahydrofolate ligase: Lm4b_01893.
10-Formyltetrahydrofolate <=> 5,10-Methenyltetrahydrofolate. 5,10-Methenyltetrahydrofolate + H2O <=> 10-Formyltetrahydrofolate + H+ (R01655, EC 3.5.4.9). Catalysed by methylenetetrahydrofolate dehydrogenase (NADP+) / methenyltetrahydrofolate cyclohydrolase: folD (Lm4b_01368).
5,10-Methenyltetrahydrofolate <=> 5,10-Methylenetetrahydrofolate. 5,10-Methylenetetrahydrofolate + NADP+ <=> 5,10-Methenyltetrahydrofolate + NADPH (R01220, EC 1.5.1.5). Catalysed by methylenetetrahydrofolate dehydrogenase (NADP+) / methenyltetrahydrofolate cyclohydrolase: folD.
5,10-Methylenetetrahydrofolate <=> 5-Methyltetrahydrofolate. 5-Methyltetrahydrofolate + NAD+ <=> 5,10-Methylenetetrahydrofolate + NADH + H+ (R07168, EC 1.5.1.54). Catalysed by methionine synthase / methylenetetrahydrofolate reductase (NADH): Lm4b_01691.
L-Aspartate <=> 4-Phospho-L-aspartate. ATP + L-Aspartate <=> ADP + 4-Phospho-L-aspartate (R00480, EC 2.7.2.4). Catalysed by aspartate kinase: Lm4b_01240, Lm4b_01446, Lm4b_02344.
4-Phospho-L-aspartate <=> L-Aspartate 4-semialdehyde. L-Aspartate 4-semialdehyde + Orthophosphate + NADP+ <=> 4-Phospho-L-aspartate + NADPH + H+ (R02291, EC 1.2.1.11). Catalysed by aspartate-semialdehyde dehydrogenase: Lm4b_01447.
Ascorbate <=> L-Ascorbate 6-phosphate. Protein N(pi)-phospho-L-histidine + Ascorbate <=> Protein histidine + L-Ascorbate 6-phosphate (R07671, EC 2.7.1.194). Catalysed by ascorbate PTS system EIIA or EIIAB component: Lm4b_02617; ascorbate PTS system EIIB component: Lm4b_02616; ascorbate PTS system EIIC component: Lm4b_02615.
3-Oxopropanoate <=> Acetyl-CoA. 3-Oxopropanoate + CoA + NAD+ <=> Acetyl-CoA + CO2 + NADH + H+ (R00705, EC 1.2.1.18, 1.2.1.27). Catalysed by malonate-semialdehyde dehydrogenase (acetylating) / methylmalonate-semialdehyde dehydrogenase: Lm4b_00401.
3-Oxopropanoate <=> Acetyl-CoA. 3-Oxopropanoate + CoA + NADP+ <=> Acetyl-CoA + CO2 + NADPH + H+ (R00706, EC 1.2.1.18). Catalysed by malonate-semialdehyde dehydrogenase (acetylating) / methylmalonate-semialdehyde dehydrogenase: Lm4b_00401.
D-Fructose 6-phosphate <=> D-Fructose 1,6-bisphosphate. ATP + D-Fructose 6-phosphate <=> ADP + D-Fructose 1,6-bisphosphate (R00756, EC 2.7.1.11). Catalysed by 6-phosphofructokinase 1: pfk (Lm4b_01582).
(Z)-But-2-ene-1,2,3-tricarboxylate <=> (2S,3R)-3-Hydroxybutane-1,2,3-tricarboxylate. (2S,3R)-3-Hydroxybutane-1,2,3-tricarboxylate <=> (Z)-But-2-ene-1,2,3-tricarboxylate + H2O (R04425, EC 4.2.1.99). Catalysed by aconitate hydratase A / 2-methylisocitrate dehydratase: citB.
Pyruvate <=> Phosphoenolpyruvate. ATP + Pyruvate <=> ADP + Phosphoenolpyruvate (R00200, EC 2.7.1.40). Catalysed by pyruvate kinase: pykA (Lm4b_01581).
Pyruvate <=> Acetyl-CoA. Pyruvate + CoA + NAD+ <=> Acetyl-CoA + CO2 + NADH + H+ (R00209, EC 1.2.1.104). Catalysed by pyruvate dehydrogenase E1 component subunit alpha: pdhA (Lm4b_01072); pyruvate dehydrogenase E1 component subunit beta: PdhB (Lm4b_01073); dihydrolipoyl dehydrogenase: PdhD (Lm4b_01075), Lm4b_01380; pyruvate dehydrogenase E2 component (dihydrolipoyllysine-residue acetyltransferase): pdhC (Lm4b_01074).
Pyruvate <=> Acetyl-CoA. Acetyl-CoA + Formate <=> CoA + Pyruvate (R00212, EC 2.3.1.54). Catalysed by formate C-acetyltransferase: pflB (Lm4b_01415), pflA (Lm4b_01934).
Succinate semialdehyde <=> Succinate. Succinate semialdehyde + NAD+ + H2O <=> Succinate + NADH + H+ (R00713, EC 1.2.1.16). Catalysed by succinate-semialdehyde dehydrogenase / glutarate-semialdehyde dehydrogenase: Lm4b_00933.
Succinate semialdehyde <=> Succinate. Succinate semialdehyde + NADP+ + H2O <=> Succinate + NADPH + H+ (R00714, EC 1.2.1.16, 1.2.1.79). Catalysed by succinate-semialdehyde dehydrogenase / glutarate-semialdehyde dehydrogenase: Lm4b_00933.
L-Glutamate <=> L-Glutamine. 2 L-Glutamate + NADP+ <=> L-Glutamine + 2-Oxoglutarate + NADPH + H+ (R00114, EC 1.4.1.13). Catalysed by glutamate synthase (NADPH) large chain: Lm4b_01748; glutamate synthase (NADPH) small chain: Lm4b_01747.
2-Oxoglutarate <=> Succinyl-CoA. 2-Oxoglutarate + CoA + NAD+ <=> Succinyl-CoA + CO2 + NADH + H+ (R08549, EC 1.2.1.105). Catalysed by dihydrolipoyl dehydrogenase: PdhD, Lm4b_01380.
L-Glutamate <=> 4-Aminobutanoate. L-Glutamate <=> 4-Aminobutanoate + CO2 (R00261, EC 4.1.1.15). Catalysed by glutamate decarboxylase: Lm4b_02334, Lm4b_02402.
L-Glutamyl-tRNA(Glu) <=> (S)-4-Amino-5-oxopentanoate. L-Glutamyl-tRNA(Glu) + NADPH + H+ <=> (S)-4-Amino-5-oxopentanoate + tRNA(Glu) + NADP+ (R04109, EC 1.2.1.70). Catalysed by glutamyl-tRNA reductase: hemA (Lm4b_01568).
(S)-4-Amino-5-oxopentanoate <=> 5-Aminolevulinate. 5-Aminolevulinate <=> (S)-4-Amino-5-oxopentanoate (R02272, EC 5.4.3.8). Catalysed by glutamate-1-semialdehyde 2,1-aminomutase: hemL (Lm4b_01564), gsaB (Lm4b_01699).
5-Aminolevulinate <=> Porphobilinogen. 2 5-Aminolevulinate <=> Porphobilinogen + 2 H2O (R00036, EC 4.2.1.24). Catalysed by porphobilinogen synthase: hemB (Lm4b_01565).
Porphobilinogen <=> Hydroxymethylbilane. 4 Porphobilinogen + H2O <=> Hydroxymethylbilane + 4 Ammonia (R00084, EC 2.5.1.61). Catalysed by hydroxymethylbilane synthase: hemC (Lm4b_01567).
Hydroxymethylbilane <=> Uroporphyrinogen III. Hydroxymethylbilane <=> Uroporphyrinogen III + H2O (R03165, EC 4.2.1.75). Catalysed by uroporphyrinogen-III synthase: Lm4b_01566; uroporphyrinogen III methyltransferase / synthase: Lm4b_01205.
Uroporphyrinogen III <=> Precorrin 2. 2 S-Adenosyl-L-methionine + Uroporphyrinogen III <=> 2 S-Adenosyl-L-homocysteine + Precorrin 2 (R03194, EC 2.1.1.107). Catalysed by uroporphyrinogen III methyltransferase / synthase: Lm4b_01205.
3-Phospho-D-glycerate <=> 3-Phosphonooxypyruvate. 3-Phospho-D-glycerate + NAD+ <=> 3-Phosphonooxypyruvate + NADH + H+ (R01513, EC 1.1.1.95). Catalysed by D-3-phosphoglycerate dehydrogenase / 2-oxoglutarate reductase: Lm4b_02797.
Glycerone phosphate <=> Methylglyoxal. Glycerone phosphate <=> Methylglyoxal + Orthophosphate (R01016, EC 4.2.3.3). Catalysed by methylglyoxal synthase: Lm4b_01923.
D-Ribose 5-phosphate <=> 5-Phospho-alpha-D-ribose 1-diphosphate. ATP + D-Ribose 5-phosphate <=> AMP + 5-Phospho-alpha-D-ribose 1-diphosphate (R01049, EC 2.7.6.1). Catalysed by ribose-phosphate pyrophosphokinase: prs (Lm4b_00196), prs (Lm4b_00531).
D-Lysine <=> 6-Amino-2-oxohexanoate. D-Lysine + 2-Oxo acid <=> 6-Amino-2-oxohexanoate + D-Amino acid (R02851, EC 2.6.1.21). Catalysed by D-alanine transaminase: daaA (Lm4b_01630).
L-Serine <=> O-Acetyl-L-serine. L-Serine + Acetyl-CoA <=> O-Acetyl-L-serine + CoA (R00586, EC 2.3.1.30). Catalysed by serine O-acetyltransferase: cysE (Lm4b_00258).
Hydrogen sulfide + O-Acetyl-L-serine <=> Acetate + L-Cysteine. O-Acetyl-L-serine + Hydrogen sulfide <=> L-Cysteine + Acetate (R00897, EC 2.5.1.47). Catalysed by cysteine synthase: cysK (Lm4b_00221).
L-Serine <=> 5,10-Methylenetetrahydromethanopterin. L-Serine + 5,6,7,8-Tetrahydromethanopterin <=> 5,10-Methylenetetrahydromethanopterin + Glycine + H2O (R09099, EC 2.1.2.1). Catalysed by glycine hydroxymethyltransferase: glyA.
2-Phospho-D-glycerate <=> 3-Phospho-D-glycerate (R01518, EC 5.4.2.11, 5.4.2.12). Catalysed by 2,3-bisphosphoglycerate-dependent phosphoglycerate mutase: Lm4b_02232; 2,3-bisphosphoglycerate-independent phosphoglycerate mutase: pgm (Lm4b_02425).
alpha-D-Glucose 6-phosphate <=> beta-D-Fructose 6-phosphate (R02740, EC 5.3.1.9). Catalysed by glucose-6-phosphate isomerase: pgi.
Formate <=> CO2. Formate + NAD+ <=> H+ + CO2 + NADH (R00519, EC 1.17.1.9). Catalysed by formate dehydrogenase major subunit: Lm4b_02553.
2,3-Dihydroxytoluene <=> 2-Hydroxy-6-keto-2,4-heptadienoate. 2,3-Dihydroxytoluene + Oxygen <=> 2-Hydroxy-6-keto-2,4-heptadienoate (R04089, EC 1.13.11.2). Catalysed by catechol 2,3-dioxygenase: Lm4b_00667.
D-Gluconic acid <=> 6-Phospho-D-gluconate. ATP + D-Gluconic acid <=> ADP + 6-Phospho-D-gluconate (R01737, EC 2.7.1.12). Catalysed by gluconokinase: Lm4b_02686.
L-Aspartate 4-semialdehyde <=> (2S,4S)-4-Hydroxy-2,3,4,5-tetrahydrodipicolinate. L-Aspartate 4-semialdehyde + Pyruvate <=> (2S,4S)-4-Hydroxy-2,3,4,5-tetrahydrodipicolinate + H2O (R10147, EC 4.3.3.7). Catalysed by 4-hydroxy-tetrahydrodipicolinate synthase: Lm4b_01445.
Ammonia <=> L-Glutamine. ATP + L-Glutamate + Ammonia <=> ADP + Orthophosphate + L-Glutamine (R00253, EC 6.3.1.2). Catalysed by glutamine synthetase: glnA (Lm4b_01308).
Acrylic acid <=> Acrylamide. Acrylic acid + Ammonia <=> Acrylamide + H2O (R05551, EC 3.5.1.4). Catalysed by amidase: Lm4b_00865, Lm4b_02570.
3'-Phosphoadenylyl sulfate <=> Adenylyl sulfate. 3'-Phosphoadenylyl sulfate + H2O <=> Adenylyl sulfate + Orthophosphate (R00508, EC 3.1.3.7). Catalysed by bifunctional oligoribonuclease and PAP phosphatase NrnA: Lm4b_01586.
O-Succinyl-L-homoserine + Hydrogen sulfide <=> L-Homocysteine + Succinate (R01288, EC 2.5.1.48). Catalysed by cystathionine gamma-synthase: Lm4b_01693.
Carbamoyl phosphate <=> Ammonia + CO2. ATP + Ammonia + HCO3- <=> ADP + Carbamoyl phosphate + H2O (R00150, EC 2.7.2.2). Catalysed by carbamate kinase: Lm4b_00048.
D-Glucose 1-phosphate <=> UDP-glucose. UTP + D-Glucose 1-phosphate <=> Diphosphate + UDP-glucose (R00289, EC 2.7.7.9). Catalysed by UTP--glucose-1-phosphate uridylyltransferase: Lm4b_01098.
Ethanol <=> Acetaldehyde. Ethanol + NAD+ <=> Acetaldehyde + NADH + H+ (R00754, EC 1.1.1.1). Catalysed by acetaldehyde dehydrogenase / alcohol dehydrogenase: Lm4b_01645.
D-Fructose 1-phosphate <=> Glycerone phosphate. D-Fructose 1-phosphate <=> Glycerone phosphate + D-Glyceraldehyde (R02568, EC 4.1.2.13). Catalysed by fructose-bisphosphate aldolase, class II: Lm4b_00378, Lm4b_02157, Lm4b_02158.
alpha-D-Glucose <=> beta-D-Glucose (R01602, EC 5.1.3.3). Catalysed by aldose 1-epimerase: Lm4b_02445.
beta-D-Glucose <=> beta-D-Glucose 6-phosphate. ATP + beta-D-Glucose <=> ADP + beta-D-Glucose 6-phosphate (R01600, EC 2.7.1.2). Catalysed by glucokinase: Lm4b_01347.
alpha-D-Glucose <=> alpha-D-Glucose 6-phosphate. ATP + alpha-D-Glucose <=> ADP + alpha-D-Glucose 6-phosphate (R01786, EC 2.7.1.2). Catalysed by glucokinase: Lm4b_01347.
D-Glucose 1-phosphate <=> alpha-D-Glucose 6-phosphate (R00959, EC 5.4.2.2). Catalysed by phosphoglucomutase: Lm4b_02444.
Butanal <=> Butanoyl-CoA. Butanal + CoA + NAD+ <=> Butanoyl-CoA + NADH + H+ (R01172, EC 1.2.1.10). Catalysed by acetaldehyde dehydrogenase (acetylating): Lm4b_01184; acetaldehyde dehydrogenase / alcohol dehydrogenase: Lm4b_01645.
3D-3,5/4-Trihydroxycyclohexane-1,2-dione <=> 5-Deoxy-D-glucuronate. 3D-3,5/4-Trihydroxycyclohexane-1,2-dione + H2O <=> 5-Deoxy-D-glucuronate (R08603, EC 3.7.1.22). Catalysed by 3D-(3,5/4)-trihydroxycyclohexane-1,2-dione acylhydrolase (decyclizing): Lm4b_00404.
5-Deoxy-D-glucuronate <=> 2-Deoxy-5-keto-D-gluconic acid (R08503, EC 5.3.1.30). Catalysed by 5-deoxy-glucuronate isomerase: Lm4b_00402.
2-Deoxy-5-keto-D-gluconic acid <=> 2-Deoxy-5-keto-D-gluconic acid 6-phosphate. 2-Deoxy-5-keto-D-gluconic acid + ATP <=> 2-Deoxy-5-keto-D-gluconic acid 6-phosphate + ADP (R05661, EC 2.7.1.92). Catalysed by 5-dehydro-2-deoxygluconokinase: Lm4b_00403.
2-Deoxy-5-keto-D-gluconic acid 6-phosphate <=> Glycerone phosphate. 2-Deoxy-5-keto-D-gluconic acid 6-phosphate <=> 3-Oxopropanoate + Glycerone phosphate (R05378, EC 4.1.2.29). Catalysed by 6-phospho-5-dehydro-2-deoxy-D-gluconate aldolase: fbaA (Lm4b_02524).
Benzoyl phosphate <=> Benzoate. Benzoyl phosphate + H2O <=> Benzoate + Orthophosphate (R01421, EC 3.6.1.7). Catalysed by acylphosphatase: Lm4b_01390.
L-Homoserine <=> O-Phospho-L-homoserine. ATP + L-Homoserine <=> ADP + O-Phospho-L-homoserine (R01771, EC 2.7.1.39). Catalysed by homoserine kinase: thrB (Lm4b_02514).
O-Phospho-L-homoserine <=> L-Threonine. O-Phospho-L-homoserine + H2O <=> L-Threonine + Orthophosphate (R01466, EC 4.2.3.1). Catalysed by threonine synthase: thrC (Lm4b_02515).
L-Homoserine <=> L-Aspartate 4-semialdehyde. L-Homoserine + NAD+ <=> L-Aspartate 4-semialdehyde + NADH + H+ (R01773, EC 1.1.1.3). Catalysed by homoserine dehydrogenase: hom (Lm4b_02516).
L-Homoserine <=> L-Aspartate 4-semialdehyde. L-Homoserine + NADP+ <=> L-Aspartate 4-semialdehyde + NADPH + H+ (R01775, EC 1.1.1.3). Catalysed by homoserine dehydrogenase: hom.
L-Homoserine <=> O-Succinyl-L-homoserine. Succinyl-CoA + L-Homoserine <=> CoA + O-Succinyl-L-homoserine (R01777, EC 2.3.1.46). Catalysed by homoserine O-acetyltransferase/O-succinyltransferase: Lm4b_00620.
L-Rhamnose <=> L-Rhamnulose (R02437, EC 5.3.1.14). Catalysed by L-rhamnose isomerase: Lm4b_02820.
L-Rhamnulose <=> L-Rhamnulose 1-phosphate. ATP + L-Rhamnulose <=> ADP + L-Rhamnulose 1-phosphate (R03014, EC 2.7.1.5). Catalysed by rhamnulokinase: Lm4b_02821.
L-Rhamnulose 1-phosphate <=> (S)-Lactaldehyde + Glycerone phosphate. L-Rhamnulose 1-phosphate <=> Glycerone phosphate + (S)-Lactaldehyde (R02263, EC 4.1.2.19). Catalysed by rhamnulose-1-phosphate aldolase: Lm4b_02819.
(S)-Lactate <=> Pyruvate. (S)-Lactate + NAD+ <=> Pyruvate + NADH + H+ (R00703, EC 1.1.1.27). Catalysed by L-lactate dehydrogenase: ldh (Lm4b_00208), Lm4b_01544, Lm4b_01680.
N-Succinyl-LL-2,6-diaminoheptanedioate <=> LL-2,6-Diaminoheptanedioate. N-Succinyl-LL-2,6-diaminoheptanedioate + H2O <=> Succinate + LL-2,6-Diaminoheptanedioate (R02734, EC 3.5.1.18). Catalysed by succinyl-diaminopimelate desuccinylase: Lm4b_00292, Lm4b_01631.
LL-2,6-Diaminoheptanedioate <=> meso-2,6-Diaminoheptanedioate (R02735, EC 5.1.1.7). Catalysed by diaminopimelate epimerase: Lm4b_02030.
meso-2,6-Diaminoheptanedioate <=> L-Lysine. meso-2,6-Diaminoheptanedioate <=> L-Lysine + CO2 (R00451, EC 4.1.1.20). Catalysed by diaminopimelate decarboxylase: lysA (Lm4b_01971).
L-Fuculose 1-phosphate <=> (S)-Lactaldehyde + Glycerone phosphate. L-Fuculose 1-phosphate <=> Glycerone phosphate + (S)-Lactaldehyde (R02262, EC 4.1.2.17). Catalysed by L-fuculose-phosphate aldolase: Lm4b_02115.
D-Fructose <=> D-Fructose 1-phosphate. Protein N(pi)-phospho-L-histidine + D-Fructose <=> Protein histidine + D-Fructose 1-phosphate (R03232, EC 2.7.1.202). Catalysed by fructose PTS system EIIA component: Lm4b_00376, Lm4b_00422, Lm4b_00446, Lm4b_02161; fructose PTS system EIIB component: Lm4b_00423, Lm4b_00447, Lm4b_02160; fructose PTS system EIIBC or EIIC component: Lm4b_00377, Lm4b_00424, Lm4b_00448, Lm4b_02159, fruA (Lm4b_02299), Lm4b_02707.
D-Allose 6-phosphate <=> D-Allulose 6-phosphate (R09030, EC 5.3.1.6). Catalysed by ribose 5-phosphate isomerase B: Lm4b_00363, Lm4b_00520, Lm4b_02635, Lm4b_02647.
O-Phospho-L-serine <=> 3-Phosphonooxypyruvate. O-Phospho-L-serine + 2-Oxoglutarate <=> 3-Phosphonooxypyruvate + L-Glutamate (R04173, EC 2.6.1.52). Catalysed by phosphoserine aminotransferase: serC (Lm4b_02798).
2,3,4,5-Tetrahydrodipicolinate <=> (2S,4S)-4-Hydroxy-2,3,4,5-tetrahydrodipicolinate. 2,3,4,5-Tetrahydrodipicolinate + NAD+ + H2O <=> (2S,4S)-4-Hydroxy-2,3,4,5-tetrahydrodipicolinate + NADH + H+ (R04198, EC 1.17.1.8). Catalysed by 4-hydroxy-tetrahydrodipicolinate reductase: dapB (Lm4b_01924).
2,3,4,5-Tetrahydrodipicolinate <=> (2S,4S)-4-Hydroxy-2,3,4,5-tetrahydrodipicolinate. 2,3,4,5-Tetrahydrodipicolinate + NADP+ + H2O <=> (2S,4S)-4-Hydroxy-2,3,4,5-tetrahydrodipicolinate + NADPH + H+ (R04199, EC 1.17.1.8). Catalysed by 4-hydroxy-tetrahydrodipicolinate reductase: dapB.
N-Succinyl-LL-2,6-diaminoheptanedioate <=> N-Succinyl-2-L-amino-6-oxoheptanedioate. N-Succinyl-LL-2,6-diaminoheptanedioate + 2-Oxoglutarate <=> N-Succinyl-2-L-amino-6-oxoheptanedioate + L-Glutamate (R04475, EC 2.6.1.17). Catalysed by acetylornithine/N-succinyldiaminopimelate aminotransferase: argD (Lm4b_01599).
3-Sulfocatechol <=> 2-Hydroxymuconate. 3-Sulfocatechol + Oxygen + H2O <=> 2-Hydroxymuconate + Sulfite (R07795, EC 1.13.11.2). Catalysed by catechol 2,3-dioxygenase: Lm4b_00667.
trans-3-Chloro-2-propene-1-ol <=> trans-3-Chloroallyl aldehyde. trans-3-Chloro-2-propene-1-ol + NAD+ <=> trans-3-Chloroallyl aldehyde + NADH + H+ (R05233, EC 1.1.1.1). Catalysed by acetaldehyde dehydrogenase / alcohol dehydrogenase: Lm4b_01645.
cis-3-Chloro-2-propene-1-ol <=> cis-3-Chloroallyl aldehyde. cis-3-Chloro-2-propene-1-ol + NAD+ <=> cis-3-Chloroallyl aldehyde + NADH + H+ (R05234, EC 1.1.1.1). Catalysed by acetaldehyde dehydrogenase / alcohol dehydrogenase: Lm4b_01645.
3-Vinylcatechol <=> 2-Hydroxy-6-oxoocta-2,4,7-trienoate. 3-Vinylcatechol + Oxygen <=> 2-Hydroxy-6-oxoocta-2,4,7-trienoate (R05404, EC 1.13.11.2). Catalysed by catechol 2,3-dioxygenase: Lm4b_00667.
4-Chlorocatechol <=> 5-Chloro-2-hydroxymuconic semialdehyde. 4-Chlorocatechol + Oxygen <=> 5-Chloro-2-hydroxymuconic semialdehyde (R05406, EC 1.13.11.2). Catalysed by catechol 2,3-dioxygenase: Lm4b_00667.
Lactoyl-CoA <=> (S)-Lactate. Lactoyl-CoA + Acetate <=> (S)-Lactate + Acetyl-CoA (R05508, EC 2.8.3.1). Catalysed by propionate CoA-transferase: Lm4b_02197.
1-Hydroxymethylnaphthalene <=> 1-Naphthaldehyde. 1-Hydroxymethylnaphthalene + NAD+ <=> 1-Naphthaldehyde + NADH + H+ (R06917, EC 1.1.1.1). Catalysed by acetaldehyde dehydrogenase / alcohol dehydrogenase: Lm4b_01645.
(2-Naphthyl)methanol <=> 2-Naphthaldehyde. (2-Naphthyl)methanol + NAD+ <=> 2-Naphthaldehyde + NADH + H+ (R06927, EC 1.1.1.1). Catalysed by acetaldehyde dehydrogenase / alcohol dehydrogenase: Lm4b_01645.
2-Phenylacetamide <=> Phenylacetic acid. 2-Phenylacetamide + H2O <=> Phenylacetic acid + Ammonia (R02540, EC 3.5.1.4). Catalysed by amidase: Lm4b_00865, Lm4b_02570.
Benzamide <=> Benzoate. Benzamide + H2O <=> Benzoate + Ammonia (R05590, EC 3.5.1.4). Catalysed by amidase: Lm4b_00865, Lm4b_02570.
Methanesulfonic acid <=> Sulfite. Methanesulfonic acid + Reduced FMN + Oxygen <=> FMN + Sulfite + H2O + Formaldehyde (R10206, EC 1.14.14.34, 1.14.14.5). Catalysed by FMN reductase: Lm4b_02315.

The pathway described above: Microbial metabolism in diverse environments - Listeria monocytogenes CLIP 80459 (serotype 4b)
KEGG pathway lmc01120
Class: Pathway map

Modules complete in this genome:
Pentose phosphate pathway (Pentose phosphate cycle) (M00004)
Pentose phosphate pathway, oxidative phase, glucose-6P => ribulose-5P (M00006)
Pentose phosphate pathway, non-oxidative phase, fructose-6P => ribose-5P (M00007)
Phosphate acetyltransferase-acetate kinase pathway, acetyl-CoA => acetate (M00579)

Related pathways:
Glycolysis / Gluconeogenesis; Citrate cycle (TCA cycle); Pentose phosphate pathway; Fructose and mannose metabolism; Purine metabolism; Glycine, serine and threonine metabolism; Lysine biosynthesis; Lysine degradation; Tyrosine metabolism; Phenylalanine metabolism; Benzoate degradation; Inositol phosphate metabolism; Pyruvate metabolism; Xylene degradation; Chloroalkane and chloroalkene degradation; Naphthalene degradation; Aminobenzoate degradation; Glyoxylate and dicarboxylate metabolism; Styrene degradation; Methane metabolism; Carbon fixation by Calvin cycle; Other carbon fixation pathways; Vitamin B6 metabolism; Nicotinate and nicotinamide metabolism; Nitrogen metabolism; Sulfur metabolism
